One subsystem of Oscillatoria-nigro-viridis (paromita98/RECONSTRUCTION-OF-GENOME-SCALE-METABOLIC-MODEL), a genome-scale metabolic model of an organism or community that the file does not name: 3 reactions.

- S-Adenosyl-L-methionine + Phosphoethanolamine <=> H+ + S-Adenosyl-homocysteine + N-Methylethanolamine phosphate in the cytosol. S-Adenosyl-L-methionine:ethanolamine-phosphate N-methyltransferase (EC 2.1.1.103), no gene assigned.
- H+ + S-Adenosyl-homocysteine + Phosphocholine => S-Adenosyl-L-methionine + Phosphodimethylethanolamine in the cytosol. S-Adenosyl-L-methionine:phosphodimethylethanolamine N-methyltransferase (EC 2.1.1.103), no gene assigned.
- S-Adenosyl-L-methionine + N-Methylethanolamine phosphate => H+ + S-Adenosyl-homocysteine + Phosphodimethylethanolamine in the cytosol. S-Adenosyl-L-methionine:methylethanolamine phosphate N-methyltransferase (EC 2.1.1.103), no gene assigned.

Subsystem: phosphatidylcholine biosynthesis III